Biotin metabolism in Shigella flexneri 5 str 8401
Subsystem of AGORA2 Shigella flexneri 5 str 8401, a genome-scale metabolic model of Shigella flexneri 5 str 8401, version 2.01. It holds 17 reactions and 9 genes.

reaction | equation | compartment | EC | gene rule | PMID
AOXSr: 8-amino-7-oxononanoate synthase | L-alanine + H+ + Pimeloyl-CoA <=> 8-Amino-7-oxononanoate + CO2 + CoA | cytosol | 2.3.1.47 | - | -
AMAOTr: adenosylmethionine-8-amino-7-oxononanoate transaminase | 8-Amino-7-oxononanoate + S-Adenosyl-L-methionine <=> S-Adenosyl-4-methylthio-2-oxobutanoate + 7,8-Diaminononanoate | cytosol | 2.6.1.62 | 373384.11.859.peg | -
DBTS: dethiobiotin synthase | ATP + CO2 + 7,8-Diaminononanoate => ADP + Dethiobiotin + 3 H+ + phosphate | cytosol | 6.3.3.3 | 373384.11.1859.peg or 373384.11.863.peg | -
BTS4: Biotin synthase | S-Adenosyl-L-methionine + Dethiobiotin + Sulfur => Biotin + 5-Deoxyadenosine + H+ + L-methionine | cytosol | 2.8.1.6 | 373384.11.860.peg | -
BSORx: Biotin sulfoxide reductase | d-biotin d-sulfoxide + H+ + NADH => Biotin + H2O + NAD+ | cytosol | 1.-.-.- | SFV_RS19470 | -
BSORy: Biotin sulfoxide reductase | d-biotin d-sulfoxide + H+ + NADPH => Biotin + H2O + NADP+ | cytosol | 1.-.-.- | SFV_RS19470 | -
BTNCLi: biotin-carboxyl-carrier-protein:carbon-dioxide ligase (ADP-forming) | Holocarboxylase (biotin covalent bound to Lys residue of apoC) + ATP + Bicarbonate => ADP + Carboxybiotin-carboxyl-carrier protein + H+ + phosphate | cytosol | - | SFV_RS18095 and SFV_RS22280 and unknown gene and SFV_RS18100 | -
MALCOAMT: Malonyl-CoA methyltransferase BioC | S-Adenosyl-L-methionine + Malonyl-CoA => S-Adenosyl-L-homocysteine + Malonyl-CoA methyl ester | cytosol | 2.1.1.197 | - | -
MALCOACD: Malonyl-CoA condensation catalyzed by FabH | H+ + Malonyl-[acyl-carrier protein] + Malonyl-CoA methyl ester => 3-ketoglutaryl-ACP methyl ester + CO2 + CoA | cytosol | - | - | -
3OAACPR1: 3-ketoacyl-ACP-reductase (FabG) | 3-ketoglutaryl-ACP methyl ester + H+ + NADPH => 3-hydroxyglutaryl-ACP methyl ester + NADP+ | cytosol | - | - | -
3HACPR1: 3-hydroxyacyl-ACP-dehydratase (FabZ) | 3-hydroxyglutaryl-ACP methyl ester => Enoylglutaryl-ACP methyl ester + H2O | cytosol | - | - | -
EACPR1: Enoyl-ACP-reductase (FabI) | Enoylglutaryl-ACP methyl ester + H+ + NADPH => Glutaryl-ACP methyl ester + NADP+ | cytosol | - | - | -
GACPCD: Glutaryl-ACP condensation catalyzed by FabB or FabF | Glutaryl-ACP methyl ester + H+ + Malonyl-[acyl-carrier protein] => 3-ketopimeloyl-ACP methyl ester + acyl carrier protein + CO2 | cytosol | - | - | -
3OAACPR2: 3-ketoacyl-ACP-reductase (FabG) | 3-ketopimeloyl-ACP methyl ester + H+ + NADPH => 3-hydroxypimeloyl-ACP methyl ester + NADP+ | cytosol | - | - | -
3HACPR2: 3-hydroxyacyl-ACP-dehydratase (FabZ) | 3-hydroxypimeloyl-ACP methyl ester => Enoylpimeloyl-ACP methyl ester + H2O | cytosol | - | - | -
EACPR2: Enoyl-ACP-reductase (FabI) | Enoylpimeloyl-ACP methyl ester + H+ + NADPH => NADP+ + Pimeloyl-ACP methyl ester | cytosol | - | - | -
PMACPME: Cleavage of ester from pimeloyl-ACP methyl ester (BioH) | H2O + Pimeloyl-ACP methyl ester => H+ + methanol + Pimeloyl-ACP | cytosol | 3.1.1.85 | 373384.11.3893_4.peg | -